Glyoxylate and dicarboxylate metabolism in an organism or community that the file does not name
Subsystem of SRR9220006.asm1 (Gibbons-Lab/2021_microbiome_course_data), a genome-scale metabolic model of an organism or community that the file does not name. It holds 5 reactions and 3 genes.
The model file names no subsystems; reactions are grouped by the subsystem or pathway that their identifiers have in BiGG, VMH, KEGG or MetaCyc, so a group may be only a fragment of its pathway.

1. 2-dehydro-3-deoxy-phosphogluconate aldolase, EC 4.1.3.16, 4.1.3.42
   4 Hydroxy 2 oxoglutarate <-> Glyoxylate + Pyruvate  (cytosol)
   Rhea 18169, 18170; KEGG R00470; MetaNetX MNXR97219

2. Glyoxylate oxidase
   Glyoxylate + H2O + NAD+ -> 2 H+ + NADH + Oxalate  (cytosol)
   Genes: k141_12_34
   MetaNetX MNXR100304

3. Serine-glyoxilate aminotransferase, EC 2.6.1.45
   Glyoxylate + L-Serine <-> Glycine + Hydroxypyruvate  (cytosol)
   Rhea 19125, 19126; KEGG R00588; MetaNetX MNXR104361

4. Glycolate oxidase, EC 1.1.3.15
   Glycolate + O2 -> Glyoxylate + Hydrogen peroxide  (cytosol)
   Rhea 25311, 25312; KEGG R00475; MetaNetX MNXR100338

5. (3R)-3-Hydroxybutanoyl-CoA hydro-lyase, EC 4.2.1.55
   (R)-3-Hydroxybutyryl-CoA <-> Crotonoyl-CoA + H2O  (cytosol)
   Genes: k141_31_277 or k141_31_278
   MetaNetX MNXR94890